Exchange and demand reactions in an organism or community that the file does not name
Subsystem of Model Exported from COBRA Toolbox (duartetorreserick/Genome-scale_metabolic_reconstruction), a genome-scale metabolic model of an organism or community that the file does not name. It holds 56 reactions.

Boundary reactions, extracellular space, both ways: stearate; L-histidine; glycine; succinate; L-lysine; L-proline; L-ascorbate; hydrogencarbonate; citrate; L-isoleucine; beta-D-fructofuranose; L-phenylalanine; sulfate; L-valine; pyridoxal 5'-phosphate; (S)-malate; phosphate; linoleate; H2O; L-leucine; L-aspartate; CO2; oxygen; L-serine; L-asparagine; L-tyrosine; L-methionine; nitrate; FAD; S-adenosyl-L-homocysteine; choline; L-glutamate; L-glutamine; palmitate; beta-D-glucopyranose; L-arginine; oxaloacetate; L-threonine; L-cysteine; L-alanine; 5,6,7,8-tetrahydrofolate; L-tryptophan; oleate; H+; sucrose; myo-inositol.
Boundary reactions, cytosol, both ways: linamarin; lotaustralin; jasmonic acid; a jasmonate-valine; 4-hydroxybutanoic acid; Jasmonoyl-Isoleucines; (3R, 7S)-12-hydroxyjasmonoyl-isoleucine; (+)-7-epi-jasmonoyl-L-isoleucine; (3R, 7S)-12COOH-JA-Ile; cis-12-hydroxyjasmonate 12-O-β-D-glucoside.